Reactions with no subsystem in Bacillus cereus Rock1 15
Subsystem of AGORA2 Bacillus cereus Rock1 15, a genome-scale metabolic model of Bacillus cereus Rock1 15, version 2.01. It holds 30 reactions and 78 genes.

1. ATP synthase (four protons for one ATP) (ATPS4), EC 3.6.3.14
   ADP [cytosol] + 4 H+ [extracellular space] + phosphate [cytosol] => ATP [cytosol] + H2O [cytosol] + 3 H+ [cytosol]
   Genes: BCERE0018_RS25520 and unknown gene and (WP_000847211.1 or BCERE0018_RS25525) and unknown gene and BCERE0018_RS25510 and unknown gene and BCERE0018_RS25505 and BCERE0018_RS25515 and (BCERE0018_RS22850 or BCERE0018_RS28005 or BCERE0018_RS25485 or BCERE0018_RS15530)
   MetaNetX MNXR81785

2. cytochrome oxidase bd (ubiquinol-8: 2 protons) (CYTBD), EC 1.10.3.14
   2 H+ [cytosol] + 0.5 O2 [cytosol] + Ubiquinol-8 [cytosol] => H2O [cytosol] + 2 H+ [extracellular space] + Ubiquinone-8 [cytosol]
   Genes: 526982.3.3047_17.peg or 526982.3.3048.peg or 526982.3.517_19.peg or 526982.3.518_17.peg or 526982.3.88.peg or 526982.3.89_19.peg
   MetaNetX MNXR55178

3. menaquinol oxidase (7:2 protons) (CYTB_B3), EC 1.10.3.12
   4 H+ [cytosol] + Menaquinol 7 [cytosol] + 0.5 O2 [cytosol] => H2O [cytosol] + 4 H+ [extracellular space] + Menaquinone 7 [cytosol]
   Genes: BCERE0018_RS03285 and BCERE0018_RS03275 and BCERE0018_RS03280 and BCERE0018_RS03270
   MetaNetX MNXR94323

4. Cytochrome-c reductase (menaquinol 7: 3 protons) (CYOR3), EC 1.10.2.2
   2 Ferricytochrome c [cytosol] + H+ [cytosol] + Menaquinol 7 [cytosol] <=> 2 Ferrocytochrome C [cytosol] + 3 H+ [extracellular space] + Menaquinone 7 [cytosol]
   Genes: BCERE0018_RS07115 and BCERE0018_RS07125 and BCERE0018_RS07120
   MetaNetX MNXR94321

5. cytochrome-c oxidase (2 protons) (CYO1b), EC 1.9.3.1
   2 Ferrocytochrome C + 2 H+ + 0.5 O2 => 2 Ferricytochrome c + H2O  (cytosol)
   Genes: BCERE0018_RS18715 or BCERE0018_RS18700 or BCERE0018_RS18710 or BCERE0018_RS18705
   MetaNetX MNXR68605

6. cytochrome-c oxidase (H+/e- = 2) (CYOO3), EC 1.9.3.1
   2 Ferrocytochrome C [cytosol] + 6 H+ [cytosol] + 0.5 O2 [cytosol] => 2 Ferricytochrome c [cytosol] + H2O [cytosol] + 4 H+ [extracellular space]
   Genes: BCERE0018_RS18705 and BCERE0018_RS18710 and BCERE0018_RS18700 and BCERE0018_RS18715
   MetaNetX MNXR80471

7. FMNH2-dependent monooxygenase (FDMO), EC 1.14.14.5
   Reduced FMN + Isethionic acid + O2 => FMN + glycolaldehyde + H2O + H+ + Sulfite  (cytosol)
   Genes: BCERE0018_RS13495 or WP_000422256.1
   MetaNetX MNXR82815

8. FMNH2-dependent monooxygenase (methanesulfonate) (FDMO2), EC 1.14.14.34, 1.14.14.5, 1.14.14.
   Reduced FMN + methanesulfonate + O2 => formaldehyde + FMN + H2O + H+ + Sulfite  (cytosol)
   Genes: WP_000422256.1 or BCERE0018_RS13495
   MetaNetX MNXR82816

9. FMNH2-dependent monooxygenase (ethanesulfonate) (FDMO3)
   ethanesulfonate + Reduced FMN + O2 => Acetaldehyde + FMN + H2O + H+ + Sulfite  (cytosol)
   Genes: WP_000422256.1 or BCERE0018_RS13495
   MetaNetX MNXR82817

10. FMNH2-dependent monooxygenase (butanesulfonate) (FDMO4), EC 1.14.14.5
   butanesulfonate + Reduced FMN + O2 => Butanal + FMN + H2O + H+ + Sulfite  (cytosol)
   Genes: BCERE0018_RS13495 or WP_000422256.1
   MetaNetX MNXR82818

11. FMN-dependent monooxygenase (hexanesulfonate) (FDMO5)
   Reduced FMN + hexanesulfonate + O2 => FMN + H2O + H+ + hexanal + Sulfite  (cytosol)
   Genes: BCERE0018_RS13495 or WP_000422256.1
   MetaNetX MNXR94327

12. FMNH2-dependent monooxygenase (sulfoacetate) (FDMO6)
   Reduced FMN + O2 + sulfoacetate => FMN + glyoxylate + H2O + H+ + Sulfite  (cytosol)
   Genes: BCERE0018_RS13495 or WP_000422256.1
   MetaNetX MNXR82820

13. Fe2 NAD oxidoreductase (FE2DH)
   2 Fe2+ + H+ + NAD+ <=> 2 Fe3+ + NADH  (cytosol)
   Genes: BCERE0018_RS09205 or BCERE0018_RS24650
   MetaNetX MNXR7459

14. bio1
   0.0079397 10-Formyltetrahydrofolate + 0.0079397 2-Demethylmenaquinone 8 + 0.0079397 5-Methyltetrahydrofolate + 0.0079397 acyl carrier protein + 0.0018061 Peptidoglycan polymer (n subunits) + 0.0079397 Adenosylcobalamin + 0.0018061 Anteisoheptadecanoyllipoteichoic acid (n=24), linked, unsubstituted + 0.0018061 Anteisoheptadecanoyllipoteichoic acid (n=24), linked, N-acetyl-D-glucosamine + 0.0018061 Anteisoheptadecanoyllipoteichoic acid (n=24), linked, D-alanine substituted + 0.0018061 Anteisoheptadecanoyllipoteichoic acid (n=24), linked, glucose substituted + 0.26756 L-alanine + 0.0079397 S-Adenosyl-L-methionine + 0.1934 L-arginine + 0.14833 L-asparagine + 0.14833 L-aspartate + 41.2914 ATP + 0.0079397 calcium(2+) + 0.0079397 Chloride + 0.0085871 cardiolipin (tetraoctadecanoyl, n-C18:0) + 0.0085871 cardiolipin (14-methyl-hexadecanoyl, anteiso-C17) + 0.0085871 cardiolipin (15-methyl-hexadecanoyl, iso-C17) + 0.0079397 CoA + 0.0079397 Co2+ + 0.026124 CTP + 0.0079397 Cu2+ + 0.056954 L-cysteine + 0.017444 dATP + 0.009434 dCTP + 0.009434 dGTP + DNA replication + 0.017444 dTTP + 0.0079397 FAD + 0.0079397 Fe2+ + 0.0079397 Fe3+ + 0.261 L-glutamine + 0.261 L-glutamate + 0.40933 Glycine + 0.0018061 glycerol teichoic acid (n=45), linked, unsubstituted + 0.0018061 glycerol teichoic acid (n=45), linked, D-ala substituted + 0.0018061 glycerol teichoic acid (n=45), linked, glucose substituted + 0.0079397 Reduced glutathione + 0.042403 GTP + 41.257 H+ + 0.081948 L-histidine + 0.0018061 Isoheptadecanoyllipoteichoic acid (n=24), linked, unsubstituted + 0.0018061 Isoheptadecanoyllipoteichoic acid (n=24), linked, N-acetyl-D-glucosamine + 0.0018061 Isoheptadecanoyllipoteichoic acid (n=24), linked, D-alanine substituted + 0.0018061 Isoheptadecanoyllipoteichoic acid (n=24), linked, glucose substituted + 0.27043 L-isoleucine + 0.0079397 potassium + 0.34746 L-leucine + 0.3237 L-lysine + 0.1135 L-methionine + 0.0079397 magnesium + 0.0079397 Mn2+ + 0.0079397 Menaquinone 8 + 0.0079397 NAD+ + 0.0079397 NADP+ + 0.0085871 phosphatidylethanolamine (dioctadecanoyl, n-C18:0) + 0.0085871 Phosphatidylethanolamine (14-methyl-hexadecanoyl, anteiso-C17) + 0.0085871 Phosphatidylethanolamine (15-methyl-hexadecanoyl, iso-C17) + 0.0085871 Phosphatidylglycerol (dioctadecanoyl, n-C18:0) + 0.0085871 Phosphatidylglycerol (14-methyl-hexadecanoyl, anteiso-C17) + 0.0085871 Phosphatidylglycerol (15-methyl-hexadecanoyl, iso-C17) + 0.17619 L-phenylalanine + 0.0079397 Protoheme + 0.16103 L-proline + Protein biosynthesis + 0.0079397 Putrescine + 0.0079397 Pyridoxal 5-phosphate + 0.0079397 Ubiquinone-8 + 0.0079397 Riboflavin + RNA transcription + 0.21675 L-serine + 0.0079397 Siroheme + 0.0079397 sulfate + 0.0079397 Spermidine + 0.0018061 Stearoyllipoteichoic acid (n=24), linked, unsubstituted + 0.0018061 Stearoyllipoteichoic acid (n=24), linked, N-acetyl-D-glucosamine + 0.0018061 Stearoyllipoteichoic acid (n=24), linked, D-alanine substituted + 0.0018061 Stearoyllipoteichoic acid (n=24), linked, glucose substituted + 0.0018061 minor teichoic acid (acetylgalactosamine glucose phosphate, n=30) + 0.001806 teichuronic acid (GlcA + GalNac, 45 repeating unit) + 0.0079397 5,6,7,8-Tetrahydrofolate + 0.0079397 Thiamine diphosphate + 0.18684 L-threonine + 0.054496 L-tryptophan + 0.11104 L-tyrosine + 0.0018061 Undecaprenyl diphosphate + 0.001806 UDP-D-glucuronate + 0.028225 UTP + 0.30772 L-valine + 0.0079397 Zinc => 0.0072242 Peptidoglycan polymer (n-1 subunits) + 41.257 ADP + 0.0079397 apoprotein + Produced biomass + 0.0079397 Cobinamide + 0.0079397 5,6-Dimethylbenzimidazole + 45.354 H2O + 41.2491 phosphate + 0.1849 Diphosphate  (cytosol)

15. flavin reductase (NAD) (FLVRx), EC 1.5.1.36, 1.5.1.41
   H+ + NADH + Riboflavin => NAD+ + Reduced riboflavin  (cytosol)
   Genes: BCERE0018_RS19945
   MetaNetX MNXR82867

16. frdo (FRDO), EC 1.18.1.2
   Reduced ferredoxin + NADP+ => Oxidized ferredoxin + H+ + NADPH  (cytosol)
   Genes: WP_001078296.1 or WP_000829784.1

17. hydrogenase (ubiquinone-8: 2 protons) (HYD1), EC 1.12.99.6
   Hydrogen [cytosol] + 2 H+ [cytosol] + Ubiquinone-8 [cytosol] => 2 H+ [extracellular space] + Ubiquinol-8 [cytosol]
   Genes: (WP_000381975.1 or BCERE0018_RS23010 or BCERE0018_RS08840 or BCERE0018_RS25190 or WP_001286188.1 or WP_000448867.1) and BCERE0018_RS15760 and unknown genes
   MetaNetX MNXR69266

18. NADH dehydrogenase (ubiquinone-8 ) (NADH5), EC 1.6.5.3
   H+ + NADH + Ubiquinone-8 => NAD+ + Ubiquinol-8  (cytosol)
   Genes: (WP_050428240.1 or BCERE0018_RS05780 or BCERE0018_RS23850 or WP_000856596.1 or WP_000043202.1 or BCERE0018_RS23915 or WP_000682068.1 or BCERE0018_RS24555 or WP_000952889.1 or WP_033666424.1 or WP_000215909.1 or WP_001110231.1) or BCERE0018_RS14635
   MetaNetX MNXR83430

19. NADH dehydrogenase (ubiquinone-8 & 3.5 protons) (NADH6), EC 1.6.5.3
   4.5 H+ [cytosol] + NADH [cytosol] + Ubiquinone-8 [cytosol] => 3.5 H+ [extracellular space] + NAD+ [cytosol] + Ubiquinol-8 [cytosol]
   Genes: (BCERE0018_RS09270 or WP_001175550.1) or (BCERE0018_RS24835 and BCERE0018_RS24810 and BCERE0018_RS24830 and unknown genes and BCERE0018_RS25340 and BCERE0018_RS24840 and BCERE0018_RS24825 and BCERE0018_RS25335 and BCERE0018_RS24820 and BCERE0018_RS24815 and unknown gene and BCERE0018_RS24845 and BCERE0018_RS24850)
   MetaNetX MNXR83431

20. NADH dehydrogenase (demethylmenaquinone-8 & 2.8 protons) (NADH8), EC 1.6.5.3
   2-Demethylmenaquinone 8 [cytosol] + 3.8 H+ [cytosol] + NADH [cytosol] => 2-Demethylmenaquinol 8 [cytosol] + 2.8 H+ [extracellular space] + NAD+ [cytosol]
   Genes: BCERE0018_RS09270 or WP_001175550.1
   MetaNetX MNXR69517

21. NADH dehydrogenase (demethylmenaquinone-8 & 0 protons) (NADH9), EC 1.6.5.3
   2-Demethylmenaquinone 8 + H+ + NADH => 2-Demethylmenaquinol 8 + NAD+  (cytosol)
   Genes: (BCERE0018_RS23915 or WP_000682068.1 or WP_000856596.1 or WP_000043202.1 or WP_050428240.1 or BCERE0018_RS05780 or BCERE0018_RS23850 or WP_001110231.1 or WP_000215909.1 or BCERE0018_RS24555 or WP_033666424.1 or WP_000952889.1) or BCERE0018_RS14635
   MetaNetX MNXR26765

22. Nitrate reductase (Ubiquinol-8) (NO3R1), EC 1.7.99.4
   2 H+ [cytosol] + Nitrate [cytosol] + Ubiquinol-8 [cytosol] => H2O [cytosol] + 2 H+ [extracellular space] + Nitrite [cytosol] + Ubiquinone-8 [cytosol]
   Genes: 526982.3.3225_1.peg or 526982.3.3226_2.peg or 526982.3.3227_4.peg or 526982.3.3228_3.peg
   MetaNetX MNXR55771

23. nitrite Reductase (NADH) (NTRIR2x), EC 1.7.1.15
   5 H+ + 3 NADH + Nitrite => 2 H2O + 3 NAD+ + Ammonium  (cytosol)
   Genes: 526982.3.3242_52.peg or 526982.3.3243_49.peg
   MetaNetX MNXR83471

24. Nitrite reductase (NADP) (NTRIR2y), EC 1.7.1.4
   5 H+ + 3 NADPH + Nitrite => 2 H2O + 3 NADP+ + Ammonium  (cytosol)
   Genes: 526982.3.3242_52.peg or 526982.3.3243_49.peg
   MetaNetX MNXR83472

25. sn-glycerol 3-phosphate:quinone oxidoreductase (SNG3PQOR)
   Glycerol 3-phosphate + Chinone <=> Dihydroxyacetone phosphate + Hydroquinone  (cytosol)
   Genes: WP_000672831.1

26. Cytochrome oxidase, proton pump (Menaquinol) (CYOmq), EC 1.10.3.12
   4 H+ [cytosol] + Menaquinol 8 [cytosol] + 0.5 O2 [cytosol] => H2O [cytosol] + 4 H+ [extracellular space] + Menaquinone 8 [cytosol]
   Genes: 526982.3.5115_8.peg or 526982.3.5116_7.peg or 526982.3.5117_6.peg or 526982.3.5118_5.peg

27. NADH dehydrogenase (menaquinone-8 & 0 protons) (NADH10), EC 1.6.5.3
   H+ + Menaquinone 8 + NADH => Menaquinol 8 + NAD+  (cytosol)
   Genes: (WP_000856596.1 or WP_000043202.1 or WP_000682068.1 or BCERE0018_RS23915 or BCERE0018_RS23850 or BCERE0018_RS05780 or WP_050428240.1 or WP_000215909.1 or WP_001110231.1 or WP_000952889.1 or WP_033666424.1 or BCERE0018_RS24555) or BCERE0018_RS14635
   MetaNetX MNXR83428

28. cytochrome oxidase bd (menaquinol-8: 2 protons) (CYTBD2), EC 1.10.3.12
   2 H+ [cytosol] + Menaquinol 8 [cytosol] + 0.5 O2 [cytosol] => H2O [cytosol] + 2 H+ [extracellular space] + Menaquinone 8 [cytosol]
   Genes: 526982.3.3047_17.peg or 526982.3.3048.peg or 526982.3.517_19.peg or 526982.3.518_17.peg or 526982.3.88.peg or 526982.3.89_19.peg
   MetaNetX MNXR68616

29. NADH dehydrogenase (menaquinone-8 & 2 protons) (NADH7), EC 1.6.5.3
   3 H+ [cytosol] + Menaquinone 8 [cytosol] + NADH [cytosol] => 2 H+ [extracellular space] + Menaquinol 8 [cytosol] + NAD+ [cytosol]
   Genes: WP_001175550.1 or BCERE0018_RS09270
   MetaNetX MNXR69516

30. Nitrate reductase (Menaquinol-8) (NO3R2), EC 1.7.99.4
   2 H+ [cytosol] + Menaquinol 8 [cytosol] + Nitrate [cytosol] => H2O [cytosol] + 2 H+ [extracellular space] + Menaquinone 8 [cytosol] + Nitrite [cytosol]
   Genes: 526982.3.3225_1.peg or 526982.3.3226_2.peg or 526982.3.3227_4.peg or 526982.3.3228_3.peg
   MetaNetX MNXR69545